Glyoxylate and dicarboxylate metabolism in Lacticaseibacillus paracasei NRIC 1917
Subsystem of Lactobacillus paracasei NRIC 1917 (Tjmoutinho/Lactobacillus), a genome-scale metabolic model of Lacticaseibacillus paracasei NRIC 1917. It holds 7 reactions and 11 genes.
The model file names no subsystems; reactions are grouped by the subsystem or pathway that their identifiers have in BiGG, VMH, KEGG or MetaCyc, so a group may be only a fragment of its pathway.

1. glycine synthase (rxn00908_c), EC 1.4.4.2, 1.8.1.4, 2.1.2.10
   NAD + Glycine + Tetrahydrofolate ⇌ NADH + CO2 + NH3 + 5-10-Methylenetetrahydrofolate  (cytosol)
   Genes: 1435039_._3_._peg_._2203

2. 4-hydroxy-2-oxoglutarate glyoxylate-lyase (pyruvate-forming) (rxn00328_c), EC 4.1.3.16, 4.1.3.42
   4-Hydroxy-2-oxoglutarate ⇌ Pyruvate + Glyoxalate  (cytosol)
   Genes: ((1435039_._3_._peg_._2858 or 1435039_._3_._peg_._430 or 1435039_._3_._peg_._822) and (1435039_._3_._peg_._430 or 1435039_._3_._peg_._795 or 1435039_._3_._peg_._796)) or (1435039_._3_._peg_._2858 or 1435039_._3_._peg_._430 or 1435039_._3_._peg_._822)

3. Glycolate:NADP+ oxidoreductase (rxn00324_c), EC 1.1.1.26, 1.1.1.79
   NADP + Glycolate ⇌ NADPH + Glyoxalate + H+  (cytosol)
   Genes: 1435039_._3_._peg_._637 and 1435039_._3_._peg_._637

4. Glycolate:NAD+ oxidoreductase (rxn00512_c), EC 1.1.1.26, 1.1.1.29, 1.1.99.14
   NAD + Glycolate ⇌ NADH + Glyoxalate + H+  (cytosol)
   Genes: (1435039_._3_._peg_._637 and 1435039_._3_._peg_._637) or 1435039_._3_._peg_._637

5. 2-Phosphoglycolate phosphohydrolase (rxn00980_c), EC 3.1.3.18
   H2O + 2-Phosphoglycolate → Phosphate + Glycolate  (cytosol)
   Genes: 1435039_._3_._peg_._2547

6. hydroxypyruvate carboxy-lyase (glycolaldehyde-forming) (rxn01014_c), EC 4.1.1.40
   H+ + Hydroxypyruvate ⇌ CO2 + Glycolaldehyde  (cytosol)
   Genes: 1435039_._3_._peg_._1496 or 1435039_._3_._peg_._1497

7. glycolaldehyde:NAD+ oxidoreductase (rxn00979_c), EC 1.2.1.21
   H2O + NAD + Glycolaldehyde → NADH + 2 H+ + Glycolate  (cytosol)
   Genes: 1435039_._3_._peg_._1962